One subsystem of 2702.165 (emmamglass/Gardnerella_Pangenome), a genome-scale metabolic model of Gardnerella vaginalis: 4 reactions and 5 genes.
The model file names no subsystems; reactions are grouped by the subsystem or pathway that their identifiers have in BiGG, VMH, KEGG or MetaCyc, so a group may be only a fragment of its pathway.
Gene identifiers with a prefix, such as gvh:HMPREF9231_0868, appear to be sequence matches in KEGG and can belong to other species.

1. 1,2-Ethanediol:Nad+ Oxidoreductase, EC 1.1.1.77
   1,2-Ethanediol + NAD ⇌ Glycolaldehyde + NADH + H+  (cytosol)
   Genes: gvh:HMPREF9231_0868

2. Phosphoglycolate Phosphatase, Glyoxysomal, EC 3.1.3.18
   2-Phosphoglycolate + H2O → Phosphate + Glycolate  (cytosol)
   Genes: cgy:CGLY_10085 or gvh:HMPREF9231_0751

3. Formyltetrahydrofolate Hydrolase, EC 3.5.1.10
   H2O + 10-Formyltetrahydrofolate ⇌ Formate + H+ + Tetrahydrofolate  (cytosol)
   Genes: hae:halTADL_3051

4. Aminomethyltransferase, EC 1.4.4.2, 1.8.1.4, 2.1.2.10
   NAD + Glycine + Tetrahydrofolate ⇌ NADH + CO2 + NH3 + 5-10-Methylenetetrahydrofolate  (cytosol)
   Genes: oih:OB1415

Subsystem: Glyoxylate and dicarboxylate metabolism